Membrane Lipid Metabolism in Corynebacterium glutamicum ATCC 13032
Subsystem of iCW773_fewerdemands_psilocybin - Copy (27410/group-assignment-2021-Group-13-Psilocybin-production-in-Corynebacterium-glutamicum), a genome-scale metabolic model of Corynebacterium glutamicum ATCC 13032. It holds 15 reactions and 11 genes.
The model file names no subsystems; reactions are grouped by the subsystem or pathway that their identifiers have in BiGG, VMH, KEGG or MetaCyc, so a group may be only a fragment of its pathway.

1. acetyL_CoA C-acetyltransferase, EC 2.3.1.9
   2 AcetyL_CoA => AcetoacetyL_CoA + CoA  (cytosol)
   Genes: cg2625 Closed in the default model.

2. acetyL_CoA carboxylase, EC 6.4.1.2
   AcetyL_CoA + ATP + Bicarbonate => ADP + H+ + MalonyL_CoA + Phosphate  (cytosol)
   Genes: cg0951

3. MalonyL_CoA-ACP transacylase, EC 2.3.1.-, 2.3.1.0, 2.3.1.39
   acyl carrier protein + MalonyL_CoA => CoA + MalonyL_[acyL_carrier protein]  (cytosol)
   Genes: cg1578 or cg2472 or cg3050 or cg3163 or cg3200

4. beta-ketoacyL_ACP synthase, EC 2.3.1.-, 2.3.1.179, 2.3.1.180
   AcetyL_ACP + H+ + MalonyL_[acyL_carrier protein] => acyl carrier protein + AcetoacetyL_ACP + CO2  (cytosol)
   Genes: cg2738 or cg2969 or cg3179

5. AcetyL_CoA ACP transacylase, EC 2.3.1.-, 2.3.1.179, 2.3.1.180
   acyl carrier protein + AcetyL_CoA <=> AcetyL_ACP + CoA  (cytosol)
   Genes: cg1578 or cg2472 or cg3050 or cg3163 or cg3200

6. beta-ketoacyL_ACP synthase (2), EC 2.3.1.180
   AcetyL_CoA + H+ + MalonyL_[acyL_carrier protein] => AcetoacetyL_ACP + CO2 + CoA  (cytosol)
   Genes: cg2738 or cg2969 or cg3179

7. MalonyL_ACP decarboxylase, EC 2.3.1, 4.1.1.87
   H+ + MalonyL_[acyL_carrier protein] => AcetyL_ACP + CO2  (cytosol)

8. acyL_CoA dehydrogenase (butanoyL_CoA), EC 1.3.3.6, 1.3.8.1, 1.3.8.7
   Butanoyl-CoA + FAD => Crotonoyl-CoA + FADH2  (cytosol)
   Genes: cg0346 Closed in the default model.

9. acyL_CoA dehydrogenase (hexanoyL_CoA), EC 1.3.99.3
   FAD + HexanoyL_CoA (n-C6:0CoA) => FADH2 + Trans-Hex-2-enoyl-CoA  (cytosol)
   Genes: cg0346 Closed in the default model.

10. acyL_CoA dehydrogenase (octanoyL_CoA), EC 1.3.3.6, 1.3.8.7, 1.3.8.8
   FAD + OctanoyL_CoA (n-C8:0CoA) => FADH2 + Trans-Oct-2-enoyl-CoA  (cytosol)
   Genes: cg0346 Closed in the default model.

11. acyL_CoA dehydrogenase (decanoyL_CoA), EC 1.3.99.3
   DecanoyL_CoA (n-C10:0CoA) + FAD => Trans-Dec-2-enoyl-CoA + FADH2  (cytosol)
   Genes: cg0346 Closed in the default model.

12. acyL_CoA dehydrogenase (dodecanoyL_CoA), EC 1.3.3.6, 1.3.8.7, 1.3.8.8
   DodecanoyL_CoA (n-C12:0CoA) + FAD => Trans-Dodec-2-enoyl-CoA + FADH2  (cytosol)
   Genes: cg0346 Closed in the default model.

13. acyL_CoA dehydrogenase (tetradecanoyL_CoA), EC 1.3.3.6, 1.3.8.7, 1.3.8.8
   FAD + TetradecanoyL_CoA (n-C14:0CoA) => FADH2 + Trans-Tetradec-2-enoyl-CoA  (cytosol)
   Genes: cg0346 Closed in the default model.

14. acyL_CoA dehydrogenase (hexadecanoyL_CoA), EC 1.3.3.6, 1.3.8.7, 1.3.8.8
   FAD + PalmitoyL_CoA (n-C16:0CoA) => FADH2 + Trans-Hexadec-2-enoyl-CoA  (cytosol)
   Genes: cg0346 Closed in the default model.

15. acyL_CoA dehydrogenase (octadecanoyL_CoA)
   FAD + StearoyL_CoA (n-C18:0CoA) => FADH2 + Trans-Octadec-2-enoyl-CoA  (cytosol)
   Genes: cg0346 Closed in the default model.